One subsystem of 1226753.6 (emmamglass/ProbioticsAndWomensHealth), a genome-scale metabolic model of Mycolicibacterium mucogenicum DSM 44124: 38 reactions and 72 genes.
The model file names no subsystems; reactions are grouped by the subsystem or pathway that their identifiers have in BiGG, VMH, KEGG or MetaCyc, so a group may be only a fragment of its pathway.
Identifiers like mdx:BTO20_25120 are KEGG genes, often of other species, which seem to stand in for this genome's matching genes.

reaction | equation | compartment | EC | gene rule | PMID
AGMATINE-DEIMINASE-RXN | Agmatine + H2O → N-Carbamoylputrescine + NH3 | cytosol | 3.5.3.12 | mdx:BTO20_25120 or nsr:NS506_03865 | -
N-Carbamoylputrescine amidohydrolase | N-Carbamoylputrescine + H2O + 2 H+ → CO2 + NH3 + Putrescine | cytosol | 3.5.1.53 | myv:G155_01750 | -
Acetyl-Coa:Putrescine N-Acetyltransferase | Acetyl-CoA + Putrescine → N-Acetylputrescine + CoA + H+ | cytosol | 2.3.1.57 | vfl:AL536_01085 or hdl:HALDL1_16270 | -
N-Acetylputrescine:oxygen | H2O + O2 + N-Acetylputrescine → NH3 + H2O2 + N4-Acetylaminobutanal | cytosol | 1.4.3.4 | svt:SVTN_04610 or mid:MIP_03480 or mft:XA26_34530 | -
N4-Acetylaminobutanal:NAD+ oxidoreductase | N4-Acetylaminobutanal + H2O + NAD ⇌ 4-Acetamidobutanoate + NADH + 2 H+ | cytosol | 1.2.1.3 | mdx:BTO20_34820 or mcb:Mycch_1580 or mnv:MNVI_17930 or mpa:MAP_1658 or mcb:Mycch_2488 or tsm:ASU32_21110 or mthn:4412656_00421 or myn:MyAD_07990 or mter:4434518_00084 or mcht:MCHIJ_20770 or mit:OCO_33880 or mhib:MHIB_28710 | -
putrescine:pyruvate aminotransferase | Pyruvate + Putrescine ⇌ L-Alanine + 4-Aminobutanal | cytosol | 2.6.1.-, 2.6.1.113, 2.6.1.29 | cag:Cagg_2915 | -
4-Aminobutyraldehyde:NAD+ oxidoreductase | 4-Aminobutanal + H2O + NADP ⇌ GABA + NADPH + 2 H+ | cytosol | 1.2.1.3 | mdx:BTO20_34820 or mcb:Mycch_1580 or mnv:MNVI_17930 or mpa:MAP_1658 or mcb:Mycch_2488 or tsm:ASU32_21110 or mthn:4412656_00421 or myn:MyAD_07990 or mter:4434518_00084 or mcht:MCHIJ_20770 or mit:OCO_33880 or mhib:MHIB_28710 | -
1-pyrroline dehydrogenase | H2O + NAD + 4-Aminobutanal ⇌ NADH + 2 H+ + GABA | cytosol | 1.2.1.-, 1.2.1.19, 1.2.1.3 | mdx:BTO20_34820 or mcb:Mycch_1580 or mnv:MNVI_17930 or mpa:MAP_1658 or mcb:Mycch_2488 or tsm:ASU32_21110 or mthn:4412656_00421 or myn:MyAD_07990 or mter:4434518_00084 or mcht:MCHIJ_20770 or mit:OCO_33880 or mhib:MHIB_28710 | -
5-Aminopentanoate:lipoate oxidoreductase (cyclizing) | (R)-Lipoic acid + 5-Aminopentanoate ⇌ Dihydrolipoate + D-Proline | cytosol | 1.21.4.1 | myv:G155_19500 or mdu:MDUV_00200 or myn:MyAD_21230 or myn:MyAD_22260 or actw:F7P10_09665 or myv:G155_01565 | -
1-Pyrroline-4-hydroxy-2-carboxylate aminohydrolase (decyclizing) | NH3 + 2,5-Dioxopentanoate → 1-Pyrroline-4-hydroxy-2-carboxylate + H2O + H+ | cytosol | 3.5.4.22 | kbs:EPA93_43780 | -
4-Guanidinobutanamide amidohydrolase | 4-Guanidinobutanamide + H2O → 4-Guanidinobutanoate + NH3 | cytosol | 3.5.1.4 | lagg:B0E33_10030 or mcb:Mycch_2884 or msa:Mycsm_04812 or fbt:D770_25305 or mrh:MycrhN_5775 or mrh:MycrhN_4343 or mvq:MYVA_1393 | -
Creatinine amidohydrolase | Creatinine + H2O ⇌ Creatine | cytosol | 3.5.2.10 | mdx:BTO20_32575 or mdx:BTO20_28580 or simp:C6571_05115 | -
2-N-acetyl-L-ornithine:2-oxoglutarate 5-aminotransferase | N-Acetylornithine + 2-Oxoglutarate ⇌ 2-Acetamido-5-oxopentanoate + L-Glutamate | cytosol | 2.6.1.11 | mdx:BTO20_14545 or rha:RHA1_ro10420 | -
L-Ornithine:2-oxo-acid aminotransferase | Ornithine + 2-Oxoglutarate ⇌ L-Glutamate5-semialdehyde + L-Glutamate | cytosol | 2.6.1.13 | mva:Mvan_1287 or gru:GCWB2_08140 | -
Amino-Acid N-Acetyltransferase | Acetyl-CoA + L-Glutamate → N-Acetyl-L-glutamate + CoA + H+ | cytosol | 2.3.1.1 | ade:Adeh_1022 or mcb:Mycch_2093 or phb:HYN04_07585 or myn:MyAD_04900 or dvm:DvMF_1704 or rpod:E0E05_07120 or kal:KALB_932 or mft:XA26_35080 | -
ACETYLGLUTKIN-RXN | ATP + N-Acetyl-L-glutamate ⇌ n-acetylglutamyl-phosphate + ADP | cytosol | 2.7.2.8 | mne:D174_17220 | -
N-Acetyl-G-Glutamyl-Phosphate Reductase, Irreversible, Mitochondrial | NADPH + H+ + n-acetylglutamyl-phosphate ⇌ NADP + Phosphate + 2-Acetamido-5-oxopentanoate | cytosol | 1.2.1.38 | mdx:BTO20_14530 | -
2-N-acetyl-L-ornithine:L-glutamate N-acetyltransferase | L-Glutamate + N-Acetylornithine ⇌ Ornithine + N-Acetyl-L-glutamate | cytosol | 2.3.1.35 | mft:XA26_35080 | -
Carbamoyl-phosphate:L-ornithine carbamoyltransferase | Carbamoylphosphate + Ornithine → Citrulline + Phosphate + H+ | cytosol | 2.1.3.3 | myv:G155_17170 | -
N-acetyl-L-citrulline amidohydrolase | N-Acetyl-L-citrulline + H2O ⇌ Acetate + Citrulline | cytosol | 3.5.1.16 | hmi:soil367_09340 | -
2-N-acetyl-L-ornithine amidohydrolase | H2O + N-Acetylornithine ⇌ Acetate + Ornithine | cytosol | 3.5.1.14, 3.5.1.16 | hmi:soil367_09340 | -
Ornithine Decarboxylase | Ornithine + H+ → CO2 + Putrescine | cytosol | 4.1.1.17 | mfj:MFLOJ_36390 | -
L-Ornithine Ammonia-Lyase (Cyclizing; L-Proline-Forming) | Ornithine → L-Proline + NH3 | cytosol | 4.3.1.12 | car:cauri_1343 | -
Proline Racemase | L-Proline → D-Proline | cytosol | 5.1.1.4 | hdi:HDIA_0807 | -
1-pyrroline-5-carboxylate reductase | NADP + L-Proline ⇌ 1-Pyrroline-5-carboxylate + NADPH + 2 H+ | cytosol | 1.5.1.2 | mgi:Mflv_0075 | -
1-pyrroline-5-carboxylate reductase | NAD + L-Proline ⇌ NADH + 2 H+ + 1-Pyrroline-5-carboxylate | cytosol | 1.5.1.2 | mgi:Mflv_0075 | -
ATP-L-glutamate 5-phosphotransferase | ATP + L-Glutamate ⇌ ADP + L-Glutamyl 5-phosphate | cytosol | 2.7.2.11 | mft:XA26_39960 | -
Glutamate-5-Semialdehyde Dehydrogenase, Glyoxysome | L-Glutamyl 5-phosphate + NADPH + H+ → NADP + Phosphate + L-Glutamate5-semialdehyde | cytosol | 1.2.1.41 | mdx:BTO20_12005 | -
L-Glutamate 5-semialdehyde:NAD+ oxidoreductase | H2O + NAD + L-Glutamate5-semialdehyde ⇌ NADH + L-Glutamate + 2 H+ | cytosol | 1.2.1.88, 1.5.1.12 | mauu:NCTC10437_04256 | -
L-erythro-4-Hydroxyglutamate:2-oxoglutarate aminotransferase | (2S,4R)-2-amino-4-hydroxypentanedioate + 2-Oxoglutarate ⇌ (2R)-2-hydroxy-4-oxopentanedioate + L-Glutamate | cytosol | 2.6.1.1, 2.6.1.23 | taq:TO73_2338 | -
Agmatinase | H2O + Agmatine → Urea + Putrescine | cytosol | 3.5.3.11 | mdx:BTO20_32620 or roa:Pd630_LPD07914 | -
Urea:carbon-dioxide ligase (ADP-forming) | ATP + Urea + H2CO3 ⇌ ADP + Phosphate + H+ + Allophanate | cytosol | 6.3.4.6 | myv:G155_10510 | -
Urea-1-carboxylate amidohydrolase | Allophanate + H2O + 3 H+ → 2 CO2 + 2 NH3 | cytosol | 3.5.1.54 | acb:A1S_1269 or mhas:MHAS_01264 or ndp:E2C04_14660 or mgo:AFA91_28320 or mmc:Mmcs_2764 | -
Creatinine iminohydrolase | H2O + H+ + Creatinine ⇌ N-Methylhydantoin + NH3 | cytosol | 3.5.4.1, 3.5.4.21 | mdx:BTO20_11690 | -
HPROa | trans-4-Hydroxy-L-proline + NAD ⇌ 3-Hydroxy-L-1-pyrroline-5-carboxylate + NADH + 2 H+ | cytosol | 1.5.1.2 | mgi:Mflv_0075 | -
L-hydroxyproline dehydrogenase (NADP) | NADP + trans-4-Hydroxy-L-proline ⇌ NADPH + 2 H+ + 3-Hydroxy-L-1-pyrroline-5-carboxylate | cytosol | 1.5.1.2 | mgi:Mflv_0075 | -
L-erythro-4-Hydroxyglutamate:NAD+ oxidoreductase | 4-Hydroxy-L-glutamate + NADH + 2 H+ ⇌ L-4-Hydroxyglutamatesemialdehyde + H2O + NAD | cytosol | 1.5.1.12, 1.5.99.8 | mauu:NCTC10437_04256 | -
rxn05124 | gamma-L-Glutamylputrescine + H2O + O2 → gamma-glutamyl-gamma-butyraldehyde + NH3 + H2O2 | cytosol | 1.4.3.-, 1.4.3.M3 | roa:Pd630_LPD04265 | -

Genes: mdx:BTO20_25120, nsr:NS506_03865, acb:A1S_1269, mhas:MHAS_01264, ndp:E2C04_14660, mgo:AFA91_28320, mmc:Mmcs_2764, hdi:HDIA_0807, mdx:BTO20_34820, mcb:Mycch_1580, mnv:MNVI_17930, mpa:MAP_1658, mcb:Mycch_2488, tsm:ASU32_21110, mthn:4412656_00421, myn:MyAD_07990, mter:4434518_00084, mcht:MCHIJ_20770, mit:OCO_33880, mhib:MHIB_28710, mva:Mvan_1287, gru:GCWB2_08140, myv:G155_19500, mdu:MDUV_00200, myn:MyAD_21230, myn:MyAD_22260, actw:F7P10_09665, myv:G155_01565, kbs:EPA93_43780, ade:Adeh_1022, mcb:Mycch_2093, phb:HYN04_07585, myn:MyAD_04900, dvm:DvMF_1704, rpod:E0E05_07120, kal:KALB_932, mft:XA26_35080, myv:G155_10510, myv:G155_17170, mdx:BTO20_12005, lagg:B0E33_10030, mcb:Mycch_2884, msa:Mycsm_04812, fbt:D770_25305, mrh:MycrhN_5775, mrh:MycrhN_4343, mvq:MYVA_1393, mne:D174_17220, mft:XA26_39960, mdx:BTO20_32575, mdx:BTO20_28580, simp:C6571_05115, vfl:AL536_01085, hdl:HALDL1_16270, svt:SVTN_04610, mid:MIP_03480, mft:XA26_34530, mdx:BTO20_14545, rha:RHA1_ro10420, mdx:BTO20_32620, roa:Pd630_LPD07914, mdx:BTO20_14530, mdx:BTO20_11690, taq:TO73_2338, mfj:MFLOJ_36390, myv:G155_01750, mgi:Mflv_0075, hmi:soil367_09340, mauu:NCTC10437_04256, cag:Cagg_2915, car:cauri_1343, roa:Pd630_LPD04265

Subsystem: Arginine and proline metabolism